Pathway: Carbapenem biosynthesis - Sinorhizobium meliloti 2011
KEGG pathway smel00332
Organism: Sinorhizobium meliloti 2011 (Prokaryotes > Bacteria > Alphaproteobacteria > Sinorhizobium)
Genes are placed on KEGG's reference pathway by orthology. The organism may not use every step.
Class: Metabolism > Biosynthesis of other secondary metabolites

[Reactions]
* L-Glutamate => L-Glutamyl 5-phosphate. ATP + L-Glutamate <=> ADP + L-Glutamyl 5-phosphate (R00239, EC 2.7.2.11). Catalysed by glutamate 5-kinase: proB2 (SM2011_c03252), proB1 (SM2011_c03776).
* L-Glutamyl 5-phosphate => L-Glutamate 5-semialdehyde. L-Glutamate 5-semialdehyde + Orthophosphate + NADP+ <=> L-Glutamyl 5-phosphate + NADPH + H+ (R03313, EC 1.2.1.41). Catalysed by glutamate-5-semialdehyde dehydrogenase: proA (SM2011_c03777).
